blankName (bioengtaltech/eciYali5-GEM): Transport, lipid particle
Organism: Yarrowia lipolytica CLIB122
28 reactions.

- ergosterol [cytoplasm] ⇌ ergosterol [lipid particle]. ergosterol transport, no gene assigned.
- H+_p+1 [cytoplasm] ⇌ H+_p+1 [lipid particle]. H+ diffusion, no gene assigned.
- CoA [cytoplasm] ⇌ CoA [lipid particle]. coenzyme A: cytoplasm to LP, no gene assigned.
- palmitate [cytoplasm] ⇌ palmitate [lipid particle]. hexadecanoate (n-C16:0) transport, cytoplasm-lipid particle, no gene assigned.
- palmitoleate [cytoplasm] ⇌ palmitoleate [lipid particle]. hexadecenoate (n-C16:1) transport, cytoplasm-lipid particle, no gene assigned.
- stearate [cytoplasm] ⇌ stearate [lipid particle]. octadecanoate (n-C18:0) transport, cytoplasm-lipid particle, no gene assigned.
- oleate [cytoplasm] ⇌ oleate [lipid particle]. octadecenoate (n-C18:1) transport, cytoplasm-lipid particle, no gene assigned.
- lauroyl-CoA [cytoplasm] ⇌ lauroyl-CoA [lipid particle]. lauroyl-CoA transport, cytoplasm-lipid particle, no gene assigned.
- myristoyl-CoA [cytoplasm] ⇌ myristoyl-CoA [lipid particle]. myristoyl-CoA transport, cytoplasm-lipid particle, no gene assigned.
- palmitoyl-CoA [cytoplasm] ⇌ palmitoyl-CoA [lipid particle]. palmitoyl-CoA transport, cytoplasm-lipid particle, no gene assigned.
- palmitoleoyl-CoA [cytoplasm] ⇌ palmitoleoyl-CoA [lipid particle]. palmitoleoyl-CoA transport, cytoplasm-lipid particle, no gene assigned.
- stearoyl-CoA [cytoplasm] ⇌ stearoyl-CoA [lipid particle]. stearoyl-CoA transport, cytoplasm-lipid particle, no gene assigned.
- oleoyl-CoA [cytoplasm] ⇌ oleoyl-CoA [lipid particle]. oleoyl-CoA transport, cytoplasm-lipid particle, no gene assigned.
- glycerol 3-phosphate [cytoplasm] ⇌ glycerol 3-phosphate [lipid particle]. glycerol 3-phosphate transport, cytoplasm-lipid particle, no gene assigned.
- dihydroxyacetone phosphate [cytoplasm] ⇌ dihydroxyacetone phosphate [lipid particle]. dihydroxyacetone phosphate transport, cytoplasm-lipid particle, no gene assigned.
- NADPH [cytoplasm] ⇌ NADPH [lipid particle]. NADPH transport, cytoplasm-lipid particle, no gene assigned.
- NADP(+) [cytoplasm] ⇌ NADP(+) [lipid particle]. NADP(+) transport, cytoplasm-lipid particle, no gene assigned.
- ATP [cytoplasm] ⇌ ATP [lipid particle]. ATP transport, cytoplasm-lipid particle, no gene assigned.
- AMP [cytoplasm] ⇌ AMP [lipid particle]. AMP transport, cytoplasm-lipid particle, no gene assigned.
- diphosphate [cytoplasm] ⇌ diphosphate [lipid particle]. diphosphate transport, cytoplasm-lipid particle, no gene assigned.
- diglyceride [cytoplasm] ⇌ diglyceride [lipid particle]. diglyceride transport, cytoplasm-lipid particle, no gene assigned.
- H2O [cytoplasm] ⇌ H2O [lipid particle]. H2O transport, cytoplasm-lipid particle, no gene assigned.
- glycerol [lipid particle] ⇌ glycerol [cytoplasm]. glycerol transport, lipid particle-cytoplasm, no gene assigned.
- docosanoyl-CoA [lipid particle] ⇌ docosanoyl-CoA [cytoplasm]. docosanoyl-CoA transport, lipid particle-cytoplasm, no gene assigned.
- tetracosanoyl-CoA [lipid particle] ⇌ tetracosanoyl-CoA [cytoplasm]. tetracosanoyl-CoA transport, lipid particle-cytoplasm, no gene assigned.
- hexacosanoyl-CoA [lipid particle] ⇌ hexacosanoyl-CoA [cytoplasm]. hexacosanoyl-CoA transport, lipid particle-cytoplasm, no gene assigned.
- linoleoyl-CoA [cytoplasm] ⇌ linoleoyl-CoA [lipid particle]. linoleoyl-CoA transport, cytoplasm-lipid particle, no gene assigned.
- linoleate [cytoplasm] ⇌ linoleate [lipid particle]. octadecenoate (n-C18:1) transport, no gene assigned.